# Fluorobenzoate degradation - Erythrobacter sp. KY5
KEGG pathway erk00364
Organism: Erythrobacter sp. KY5 (Prokaryotes > Bacteria > Alphaproteobacteria > Erythrobacter)
Projected from a reference pathway through KEGG orthologs, so not all of it need apply to this organism.
Only part of this genome's gene assignments is listed here.
Class: Metabolism > Xenobiotics biodegradation and metabolism

[Reactions]
5-Fluoromuconolactone => 2-Maleylacetate. 5-Fluoromuconolactone + H2O <=> 2-Maleylacetate + Hydrofluoric acid (R08120, EC 3.1.1.45). Catalysed by carboxymethylenebutenolidase: CD351_00725, CD351_02070.
4-Fluoromuconolactone => 2-Maleylacetate. 4-Fluoromuconolactone + H2O <=> 2-Maleylacetate + Hydrofluoric acid (R08121, EC 3.1.1.45). Catalysed by carboxymethylenebutenolidase: CD351_00725, CD351_02070.
